One subsystem of AGORA2 Lactobacillus iners LEAF 2062A h1, a genome-scale metabolic model of Lactobacillus iners LEAF 2062A h1, version 2.01: 12 reactions.
Reactions are grouped by the subsystem they have in other AGORA2 strains.

- 4-hydroxybenzoate + all-trans-Octaprenyl diphosphate → 3-Octaprenyl-4-hydroxybenzoate + Diphosphate in the cytoplasm. Hydroxybenzoate octaprenyltransferase (EC 2.5.1.39), no gene assigned.
- 3-Octaprenyl-4-hydroxybenzoate + H+ → 2-Octaprenylphenol + CO2 in the cytoplasm. Octaprenyl-hydroxybenzoate decarboxylase (EC 4.1.1.-), no gene assigned.
- 2-Octaprenylphenol + 2 ATP + 3 H2O + NAD+ → 2-Octaprenyl-6-hydroxyphenol + 2 ADP + 3 H+ + NADH + 2 phosphate in the cytoplasm. 2-Octaprenylphenol hydroxylase (anaerobic), no gene assigned.
- 2-Octaprenyl-6-hydroxyphenol + S-Adenosyl-L-methionine → 2-Octaprenyl-6-methoxyphenol + S-Adenosyl-L-homocysteine + H+ in the cytoplasm. 2-octaprenyl-6-hydroxyphenol methylase (EC 2.1.1.222, 2.1.1.64), no gene assigned.
- 2-Octaprenyl-6-methoxyphenol + 2 ATP + 3 H2O + NAD+ → 2-Octaprenyl-6-methoxy-1,4-benzoquinol + 2 ADP + 3 H+ + NADH + 2 phosphate in the cytoplasm. 2-octaprenyl-6-methoxyphenol hydroxylase (anaerobic) (EC 1.14.13.-), no gene assigned.
- 2-Octaprenyl-6-methoxy-1,4-benzoquinol + S-Adenosyl-L-methionine → 2-Octaprenyl-3-methyl-6-methoxy- 1,4-benzoquinol + S-Adenosyl-L-homocysteine + H+ in the cytoplasm. 2-Octaprenyl-6-methoxy-benzoquinol methylase (EC 2.1.1.201), no gene assigned.
- 2-Octaprenyl-3-methyl-6-methoxy- 1,4-benzoquinol + 2 ATP + 3 H2O + NAD+ → 2-Octaprenyl-3-methyl-5-hydroxy-6-methoxy-1,4-benzoquinol + 2 ADP + 3 H+ + NADH + 2 phosphate in the cytoplasm. 2-Octaprenyl-3-methyl-6-methoxy-1,4-benzoquinol hydroxylase (anaerobic) (EC 1.14.13.-), no gene assigned.
- 2-Octaprenyl-3-methyl-5-hydroxy-6-methoxy-1,4-benzoquinol + S-Adenosyl-L-methionine → S-Adenosyl-L-homocysteine + H+ + Ubiquinol-8 in the cytoplasm. 3-Dimethylubiquinonol 3-methyltransferase (EC 2.1.1.64), no gene assigned.
- S-Adenosyl-L-homocysteine + H+ + Menaquinone 7 → 2-Demethylmenaquinone 7 + S-Adenosyl-L-methionine in the cytoplasm. S-adenosylmethione:2-demthylmenaquinone methyltransferase (menaquinone 7), reversed (EC 2.1.1.163), no gene assigned.
- 2-Demethylmenaquinone 7 + CO2 + NADH + Diphosphate → 1,4-Dihydroxy-2-naphthoate + all-trans-Heptaprenyl diphosphate + NAD+ in the cytoplasm. 1,4-dihydroxy-2-naphthoate polyprenyltransferase (EC 2.5.1.74), no gene assigned.
- 1,4-Dihydroxy-2-naphthoate + H+ + all-trans-Octaprenyl diphosphate → 2-Demethylmenaquinol 8 + CO2 + Diphosphate in the cytoplasm. 1,4-dihydroxy-2-naphthoate octaprenyltransferase (EC 2.5.1.74), no gene assigned.
- 2-Demethylmenaquinone 8 + S-Adenosyl-L-methionine → S-Adenosyl-L-homocysteine + H+ + Menaquinone 8 in the cytoplasm. S-adenosylmethione:2-demthylmenaquinone methyltransferase (menaquinone 8), no gene assigned.

Subsystem: Ubiquinone and other terpenoid-quinone biosynthesis